A KEGG organism pathway
Organism: Cutibacterium acnes TypeIA2 P.acn33 (Prokaryotes > Bacteria > Actinomycetota > Cutibacterium)
The steps and any description are KEGG's general ones. This genome's genes are matched to them by orthology.

Reactions
L-Glutamate => 2-Oxoglutarate. L-Glutamate + NAD+ + H2O <=> 2-Oxoglutarate + Ammonia + NADH + H+ (R00243, EC 1.4.1.2). Catalysed by glutamate dehydrogenase: TIA2EST2_06515.
L-Alanine <=> Pyruvate. L-Alanine + NAD+ + H2O <=> Pyruvate + Ammonia + NADH + H+ (R00396, EC 1.4.1.1). Catalysed by alanine dehydrogenase: TIA2EST2_11065, TIA2EST2_11025.

This pathway is Taurine and hypotaurine metabolism - Cutibacterium acnes TypeIA2 P.acn33.
KEGG pathway paz00430
Class: Metabolism > Metabolism of other amino acids
